Cell Envelope Biosynthesis in an organism or community that the file does not name
Subsystem of NT5024 (franciscozorrilla/melanie_screen_GEMs), a genome-scale metabolic model of an organism or community that the file does not name. It holds 105 reactions and 47 genes.
The model file names no subsystems; reactions are grouped by the subsystem or pathway that their identifiers have in BiGG, VMH, KEGG or MetaCyc, so a group may be only a fragment of its pathway.

reaction | equation | compartment | EC | gene rule | PMID
3OAR40: 3-oxoacyl-[acyl-carrier-protein] reductase (n-C4:0) | Acetoacetyl-ACP + H+ + Nicotinamide adenine dinucleotide phosphate - reduced <=> (3R)-3-Hydroxyacyl-[acyl-carrier protein] + Nicotinamide adenine dinucleotide phosphate | cytosol | 1.1.1.100 | NZ_CP089331_1_1242 or NZ_CP089331_1_1886 or NZ_CP089331_1_2184 or NZ_CP089331_1_2212 | -
3HAD40: 3-hydroxyacyl-[acyl-carrier-protein] dehydratase (n-C4:0) | (3R)-3-Hydroxyacyl-[acyl-carrier protein] => But-2-enoyl-[acyl-carrier protein] + H2O | cytosol | 4.2.1.58 | NZ_CP089331_1_1884 | -
EAR40x: Enoyl-[acyl-carrier-protein] reductase (NADH) (n-C4:0) | But-2-enoyl-[acyl-carrier protein] + H+ + Nicotinamide adenine dinucleotide - reduced => Butyryl-ACP (n-C4:0ACP) + Nicotinamide adenine dinucleotide | cytosol | 2.3.1.- | NZ_CP089331_1_1888 | -
3OAS60: 3-oxoacyl-[acyl-carrier-protein] synthase (n-C6:0) | Butyryl-ACP (n-C4:0ACP) + H+ + Malonyl-[acyl-carrier protein] => 3-Oxohexanoyl-[acyl-carrier protein] + Acyl carrier protein + CO2 | cytosol | 2.3.1.86 | NZ_CP089331_1_1885 or NZ_CP089331_1_2624 | -
3OAR60: 3-oxoacyl-[acyl-carrier-protein] reductase (n-C6:0) | 3-Oxohexanoyl-[acyl-carrier protein] + H+ + Nicotinamide adenine dinucleotide phosphate - reduced <=> (R)-3-Hydroxyhexanoyl-[acyl-carrier protein] + Nicotinamide adenine dinucleotide phosphate | cytosol | 2.3.1.86 | NZ_CP089331_1_1242 or NZ_CP089331_1_1886 or NZ_CP089331_1_2184 or NZ_CP089331_1_2212 | -
3HAD60: 3-hydroxyacyl-[acyl-carrier-protein] dehydratase (n-C6:0) | (R)-3-Hydroxyhexanoyl-[acyl-carrier protein] => H2O + Trans-Hex-2-enoyl-[acyl-carrier protein] | cytosol | 4.2.1.59 | NZ_CP089331_1_1884 | -
EAR60x: Enoyl-[acyl-carrier-protein] reductase (NADH) (n-C6:0) | H+ + Nicotinamide adenine dinucleotide - reduced + Trans-Hex-2-enoyl-[acyl-carrier protein] => Hexanoyl-ACP (n-C6:0ACP) + Nicotinamide adenine dinucleotide | cytosol | 2.3.1.- | NZ_CP089331_1_1888 | -
3OAS80: 3-oxoacyl-[acyl-carrier-protein] synthase (n-C8:0) | H+ + Hexanoyl-ACP (n-C6:0ACP) + Malonyl-[acyl-carrier protein] => 3-Oxooctanoyl-[acyl-carrier protein] + Acyl carrier protein + CO2 | cytosol | 2.3.1.86 | NZ_CP089331_1_1885 or NZ_CP089331_1_2624 | -
3OAR80: 3-oxoacyl-[acyl-carrier-protein] reductase (n-C8:0) | 3-Oxooctanoyl-[acyl-carrier protein] + H+ + Nicotinamide adenine dinucleotide phosphate - reduced <=> (R)-3-Hydroxyoctanoyl-[acyl-carrier protein] + Nicotinamide adenine dinucleotide phosphate | cytosol | 2.3.1.86 | NZ_CP089331_1_1242 or NZ_CP089331_1_1886 or NZ_CP089331_1_2184 or NZ_CP089331_1_2212 | -
3HAD80: 3-hydroxyacyl-[acyl-carrier-protein] dehydratase (n-C8:0) | (R)-3-Hydroxyoctanoyl-[acyl-carrier protein] => H2O + Trans-Oct-2-enoyl-[acyl-carrier protein] | cytosol | 4.2.1.59 | NZ_CP089331_1_1884 | -
EAR80x: Enoyl-[acyl-carrier-protein] reductase (NADH) (n-C8:0) | H+ + Nicotinamide adenine dinucleotide - reduced + Trans-Oct-2-enoyl-[acyl-carrier protein] => Nicotinamide adenine dinucleotide + Octanoyl-ACP (n-C8:0ACP) | cytosol | 2.3.1.- | NZ_CP089331_1_1888 | -
3OAS100: 3-oxoacyl-[acyl-carrier-protein] synthase (n-C10:0) | H+ + Malonyl-[acyl-carrier protein] + Octanoyl-ACP (n-C8:0ACP) => 3-Oxodecanoyl-[acyl-carrier protein] + Acyl carrier protein + CO2 | cytosol | 2.3.1.86 | NZ_CP089331_1_1885 or NZ_CP089331_1_2624 | -
3OAR100: 3-oxoacyl-[acyl-carrier-protein] reductase (n-C10:0) | 3-Oxodecanoyl-[acyl-carrier protein] + H+ + Nicotinamide adenine dinucleotide phosphate - reduced <=> (R)-3-Hydroxydecanoyl-[acyl-carrier protein] + Nicotinamide adenine dinucleotide phosphate | cytosol | 2.3.1.86 | NZ_CP089331_1_1242 or NZ_CP089331_1_1886 or NZ_CP089331_1_2184 or NZ_CP089331_1_2212 | -
3HAD100: 3-hydroxyacyl-[acyl-carrier-protein] dehydratase (n-C10:0) | (R)-3-Hydroxydecanoyl-[acyl-carrier protein] => H2O + Trans-Dec-2-enoyl-[acyl-carrier protein] | cytosol | 4.2.1.59 | NZ_CP089331_1_1884 | -
EAR100x: Enoyl-[acyl-carrier-protein] reductase (NADH) (n-C10:0) | H+ + Nicotinamide adenine dinucleotide - reduced + Trans-Dec-2-enoyl-[acyl-carrier protein] => Decanoyl-ACP (n-C10:0ACP) + Nicotinamide adenine dinucleotide | cytosol | 2.3.1.- | NZ_CP089331_1_1888 | -
3OAS120: 3-oxoacyl-[acyl-carrier-protein] synthase (n-C12:0) | Decanoyl-ACP (n-C10:0ACP) + H+ + Malonyl-[acyl-carrier protein] => 3-Oxododecanoyl-[acyl-carrier protein] + Acyl carrier protein + CO2 | cytosol | 2.3.1.86 | NZ_CP089331_1_1885 or NZ_CP089331_1_2624 | -
3OAR120: 3-oxoacyl-[acyl-carrier-protein] reductase (n-C12:0) | 3-Oxododecanoyl-[acyl-carrier protein] + H+ + Nicotinamide adenine dinucleotide phosphate - reduced <=> (R)-3-Hydroxydodecanoyl-[acyl-carrier protein] + Nicotinamide adenine dinucleotide phosphate | cytosol | 2.3.1.86 | NZ_CP089331_1_1242 or NZ_CP089331_1_1886 or NZ_CP089331_1_2184 or NZ_CP089331_1_2212 | -
3HAD120: 3-hydroxyacyl-[acyl-carrier-protein] dehydratase (n-C12:0) | (R)-3-Hydroxydodecanoyl-[acyl-carrier protein] => H2O + Trans-Dodec-2-enoyl-[acyl-carrier protein] | cytosol | 4.2.1.59 | NZ_CP089331_1_1884 | -
EAR120x: Enoyl-[acyl-carrier-protein] reductase (NADH) (n-C12:0) | H+ + Nicotinamide adenine dinucleotide - reduced + Trans-Dodec-2-enoyl-[acyl-carrier protein] => Dodecanoyl-ACP (n-C12:0ACP) + Nicotinamide adenine dinucleotide | cytosol | 2.3.1.- | NZ_CP089331_1_1888 | -
3OAS140: 3-oxoacyl-[acyl-carrier-protein] synthase (n-C14:0) | Dodecanoyl-ACP (n-C12:0ACP) + H+ + Malonyl-[acyl-carrier protein] => 3-Oxotetradecanoyl-[acyl-carrier protein] + Acyl carrier protein + CO2 | cytosol | 2.3.1.86 | NZ_CP089331_1_1885 or NZ_CP089331_1_2624 | -
3OAR140: 3-oxoacyl-[acyl-carrier-protein] reductase (n-C14:0) | 3-Oxotetradecanoyl-[acyl-carrier protein] + H+ + Nicotinamide adenine dinucleotide phosphate - reduced <=> (R)-3-Hydroxytetradecanoyl-[acyl-carrier protein] + Nicotinamide adenine dinucleotide phosphate | cytosol | 2.3.1.86 | NZ_CP089331_1_1242 or NZ_CP089331_1_1886 or NZ_CP089331_1_2184 or NZ_CP089331_1_2212 | -
3HAD140: 3-hydroxyacyl-[acyl-carrier-protein] dehydratase (n-C14:0) | (R)-3-Hydroxytetradecanoyl-[acyl-carrier protein] => H2O + Trans-Tetradec-2-enoyl-[acyl-carrier protein] | cytosol | 4.2.1.59 | NZ_CP089331_1_1884 | -
EAR140x: Enoyl-[acyl-carrier-protein] reductase (NADH) (n-C14:0) | H+ + Nicotinamide adenine dinucleotide - reduced + Trans-Tetradec-2-enoyl-[acyl-carrier protein] => Myristoyl-ACP (n-C14:0ACP) + Nicotinamide adenine dinucleotide | cytosol | 2.3.1.- | NZ_CP089331_1_1888 | -
3OAS160: 3-oxoacyl-[acyl-carrier-protein] synthase (n-C16:0) | H+ + Malonyl-[acyl-carrier protein] + Myristoyl-ACP (n-C14:0ACP) => 3-Oxohexadecanoyl-[acyl-carrier protein] + Acyl carrier protein + CO2 | cytosol | 2.3.1.86 | NZ_CP089331_1_1885 or NZ_CP089331_1_2624 | -
3OAR160: 3-oxoacyl-[acyl-carrier-protein] reductase (n-C16:0) | 3-Oxohexadecanoyl-[acyl-carrier protein] + H+ + Nicotinamide adenine dinucleotide phosphate - reduced <=> R-3-hydroxypalmitoyl-[acyl-carrier protein] + Nicotinamide adenine dinucleotide phosphate | cytosol | 2.3.1.86 | NZ_CP089331_1_1242 or NZ_CP089331_1_1886 or NZ_CP089331_1_2184 or NZ_CP089331_1_2212 | -
3HAD160: 3-hydroxyacyl-[acyl-carrier-protein] dehydratase (n-C16:0) | R-3-hydroxypalmitoyl-[acyl-carrier protein] => H2O + Trans-Hexadec-2-enoyl-[acyl-carrier protein] | cytosol | 4.2.1.59 | NZ_CP089331_1_1884 | -
EAR160x: Enoyl-[acyl-carrier-protein] reductase (NADH) (n-C16:0) | H+ + Nicotinamide adenine dinucleotide - reduced + Trans-Hexadec-2-enoyl-[acyl-carrier protein] => Nicotinamide adenine dinucleotide + Palmitoyl-ACP (n-C16:0ACP) | cytosol | 1.3.1.9 | NZ_CP089331_1_1888 | -
3OAS180: 3-oxoacyl-[acyl-carrier-protein] synthase (n-C18:0) | H+ + Malonyl-[acyl-carrier protein] + Palmitoyl-ACP (n-C16:0ACP) => 3-Oxooctadecanoyl-[acyl-carrier protein] + Acyl carrier protein + CO2 | cytosol | 2.3.1.41 | NZ_CP089331_1_1885 or NZ_CP089331_1_2624 | -
3OAR180: 3-oxoacyl-[acyl-carrier-protein] reductase (n-C18:0) | 3-Oxooctadecanoyl-[acyl-carrier protein] + H+ + Nicotinamide adenine dinucleotide phosphate - reduced <=> (R)-3-Hydroxyoctadecanoyl-[acyl-carrier protein] + Nicotinamide adenine dinucleotide phosphate | cytosol | 1.1.1.100 | NZ_CP089331_1_1242 or NZ_CP089331_1_1886 or NZ_CP089331_1_2184 or NZ_CP089331_1_2212 | -
3HAD180: 3-hydroxyacyl-[acyl-carrier-protein] dehydratase (n-C18:0) | (R)-3-Hydroxyoctadecanoyl-[acyl-carrier protein] => H2O + Trans-octadec-2-enoyl-[acyl-carrier protein] | cytosol | 4.2.1.61 | NZ_CP089331_1_1884 | -
EAR180x: Enoyl-[acyl-carrier-protein] reductase (NADH) (n-C18:0) | H+ + Nicotinamide adenine dinucleotide - reduced + Trans-octadec-2-enoyl-[acyl-carrier protein] => Nicotinamide adenine dinucleotide + Octadecanoyl-ACP (n-C18:0ACP) | cytosol | 1.3.1.9 | NZ_CP089331_1_1888 | -
AACPS1: Acyl-[acyl-carrier-protein] synthetase (n-C14:0) | Acyl carrier protein + ATP + Tetradecanoate (n-C14:0) => AMP + Myristoyl-ACP (n-C14:0ACP) + Diphosphate | cytosol | 6.2.1.20 | NZ_CP089331_1_1889 or NZ_CP089331_1_2480 | -
AACPS2: Acyl-[acyl-carrier-protein] synthetase  (n-C14:1) | Acyl carrier protein + ATP + Tetradecenoate (n-C14:1) => AMP + Diphosphate + Cis-tetradec-7-enoyl-[acyl-carrier protein] (n-C14:1) | cytosol | 6.2.1.20 | NZ_CP089331_1_1889 or NZ_CP089331_1_2480 | -
3OAS161: 3-oxoacyl-[acyl-carrier-protein] synthase (n-C16:1) | H+ + Malonyl-[acyl-carrier protein] + Cis-tetradec-7-enoyl-[acyl-carrier protein] (n-C14:1) => 3-oxo-cis-palm-9-eoyl-[acyl-carrier protein] + Acyl carrier protein + CO2 | cytosol | 2.3.1.41 | NZ_CP089331_1_1885 or NZ_CP089331_1_2624 | -
3OAR161: 3-oxoacyl-[acyl-carrier-protein] reductase (n-C16:1) | 3-oxo-cis-palm-9-eoyl-[acyl-carrier protein] + H+ + Nicotinamide adenine dinucleotide phosphate - reduced => (R)-3-hydroxy-cis-palm-9-eoyl-[acyl-carrier protein] + Nicotinamide adenine dinucleotide phosphate | cytosol | 1.1.1.100 | NZ_CP089331_1_1242 or NZ_CP089331_1_1886 or NZ_CP089331_1_2184 or NZ_CP089331_1_2212 | -
3HAD161: 3-hydroxyacyl-[acyl-carrier-protein] dehydratase (n-C16:1) | (R)-3-hydroxy-cis-palm-9-eoyl-[acyl-carrier protein] => H2O + Trans-3-cis-9-palmitoleoyl-[acyl-carrier protein] | cytosol | 4.2.1.61 | NZ_CP089331_1_1884 | -
EAR161x: Enoyl-[acyl-carrier-protein] reductase (NADH) (n-C16:1) | H+ + Nicotinamide adenine dinucleotide - reduced + Trans-3-cis-9-palmitoleoyl-[acyl-carrier protein] => Cis-hexadec-9-enoyl-[acyl-carrier protein] (n-C16:1) + Nicotinamide adenine dinucleotide | cytosol | 1.3.1.9 | NZ_CP089331_1_1888 | -
3OAS181: 3-oxoacyl-[acyl-carrier-protein] synthase (n-C18:1) | H+ + Cis-hexadec-9-enoyl-[acyl-carrier protein] (n-C16:1) + Malonyl-[acyl-carrier protein] => 3-oxo-cis-vacc-11-enoyl-[acyl-carrier protein] + Acyl carrier protein + CO2 | cytosol | 2.3.1.179 | NZ_CP089331_1_1885 or NZ_CP089331_1_2624 | -
3OAR181: 3-oxoacyl-[acyl-carrier-protein] reductase (n-C18:1) | 3-oxo-cis-vacc-11-enoyl-[acyl-carrier protein] + H+ + Nicotinamide adenine dinucleotide phosphate - reduced => (R)-3-hydroxy-cis-vacc-11-enoyl-[acyl-carrier protein] + Nicotinamide adenine dinucleotide phosphate | cytosol | 1.1.1.100 | NZ_CP089331_1_1242 or NZ_CP089331_1_1886 or NZ_CP089331_1_2184 or NZ_CP089331_1_2212 | -
3HAD181: 3-hydroxyacyl-[acyl-carrier-protein] dehydratase (n-C18:1) | (R)-3-hydroxy-cis-vacc-11-enoyl-[acyl-carrier protein] => H2O + Trans-3-cis-11-vacceoyl-[acyl-carrier protein] | cytosol | 4.2.1.61 | NZ_CP089331_1_1884 | -
EAR181x: Enoyl-[acyl-carrier-protein] reductase (NADH) (n-C18:1) | H+ + Nicotinamide adenine dinucleotide - reduced + Trans-3-cis-11-vacceoyl-[acyl-carrier protein] => Nicotinamide adenine dinucleotide + Cis-octadec-11-enoyl-[acyl-carrier protein] (n-C18:1) | cytosol | 1.3.1.9 | NZ_CP089331_1_1888 | -
AACPS3: Acyl-[acyl-carrier-protein] synthetase  (n-C16:0) | Acyl carrier protein + ATP + Hexadecanoate (n-C16:0) => AMP + Palmitoyl-ACP (n-C16:0ACP) + Diphosphate | cytosol | 6.2.1.20 | NZ_CP089331_1_1889 or NZ_CP089331_1_2480 | -
AACPS4: Acyl-[acyl-carrier-protein] synthetase  (n-C16:1) | Acyl carrier protein + ATP + Hexadecenoate (n-C16:1) => AMP + Cis-hexadec-9-enoyl-[acyl-carrier protein] (n-C16:1) + Diphosphate | cytosol | - | NZ_CP089331_1_1889 or NZ_CP089331_1_2480 | -
AACPS5: Acyl-[acyl-carrier-protein] synthetase  (n-C18:1) | Acyl carrier protein + ATP + Octadecenoate (n-C18:1) => AMP + Cis-octadec-11-enoyl-[acyl-carrier protein] (n-C18:1) + Diphosphate | cytosol | - | NZ_CP089331_1_1889 or NZ_CP089331_1_2480 | -
AACPS6: Acyl-[acyl-carrier-protein] synthetase  (n-C18:0) | Acyl carrier protein + ATP + Octadecanoate (n-C18:0) => AMP + Octadecanoyl-ACP (n-C18:0ACP) + Diphosphate | cytosol | 6.2.1.20 | NZ_CP089331_1_1889 or NZ_CP089331_1_2480 | -
AACPS7: Acyl-[acyl-carrier-protein] synthetase  (n-C12:0) | Acyl carrier protein + ATP + Dodecanoate (n-C12:0) => AMP + Dodecanoyl-ACP (n-C12:0ACP) + Diphosphate | cytosol | 6.2.1. | NZ_CP089331_1_1889 or NZ_CP089331_1_2480 | -
AACPS8: Acyl-[acyl-carrier-protein] synthetase  (n-C10:0) | Acyl carrier protein + ATP + Decanoate (n-C10:0) => AMP + Decanoyl-ACP (n-C10:0ACP) + Diphosphate | cytosol | 6.2.1.20 | NZ_CP089331_1_1889 or NZ_CP089331_1_2480 | -
AACPS9: Acyl-[acyl-carrier-protein] synthetase  (n-C8:0) | Acyl carrier protein + ATP + Octanoate (n-C8:0) => AMP + Octanoyl-ACP (n-C8:0ACP) + Diphosphate | cytosol | 6.2.1. | NZ_CP089331_1_1889 or NZ_CP089331_1_2480 | -
T2DECAI: Trans-2-decenoyl-ACP isomerase | Trans-Dec-2-enoyl-[acyl-carrier protein] <=> Cis-dec-3-enoyl-[acyl-carrier protein] (n-C10:1) | cytosol | - | - | -
3OAS121: 3-oxoacyl-[acyl-carrier-protein] synthase (n-C12:1) | Cis-dec-3-enoyl-[acyl-carrier protein] (n-C10:1) + H+ + Malonyl-[acyl-carrier protein] => 3-oxo-cis-dodec-5-enoyl-[acyl-carrier protein] + Acyl carrier protein + CO2 | cytosol | 2.3.1.41 | NZ_CP089331_1_1885 or NZ_CP089331_1_2624 | -
3OAR121: 3-oxoacyl-[acyl-carrier-protein] reductase (n-C12:1) | 3-oxo-cis-dodec-5-enoyl-[acyl-carrier protein] + H+ + Nicotinamide adenine dinucleotide phosphate - reduced => (R)-3-hydroxy-cis-dodec-5-enoyl-[acyl-carrier protein] + Nicotinamide adenine dinucleotide phosphate | cytosol | 1.1.1.100 | NZ_CP089331_1_1242 or NZ_CP089331_1_1886 or NZ_CP089331_1_2184 or NZ_CP089331_1_2212 | -
3HAD121: 3-hydroxyacyl-[acyl-carrier-protein] dehydratase (n-C12:1) | (R)-3-hydroxy-cis-dodec-5-enoyl-[acyl-carrier protein] => H2O + Trans-3-cis-5-dodecenoyl-[acyl-carrier protein] | cytosol | 4.2.1.61 | NZ_CP089331_1_1884 | -
EAR121x: Enoyl-[acyl-carrier-protein] reductase (NADH) (n-C12:1) | H+ + Nicotinamide adenine dinucleotide - reduced + Trans-3-cis-5-dodecenoyl-[acyl-carrier protein] => Cis-dodec-5-enoyl-[acyl-carrier protein] (n-C12:1) + Nicotinamide adenine dinucleotide | cytosol | 1.3.1.9 | NZ_CP089331_1_1888 | -
3OAS141: 3-oxoacyl-[acyl-carrier-protein] synthase (n-C14:1) | Cis-dodec-5-enoyl-[acyl-carrier protein] (n-C12:1) + H+ + Malonyl-[acyl-carrier protein] => 3-oxo-cis-myristol-7-eoyl-[acyl-carrier protein] + Acyl carrier protein + CO2 | cytosol | 2.3.1.41 | NZ_CP089331_1_1885 or NZ_CP089331_1_2624 | -
3OAR141: 3-oxoacyl-[acyl-carrier-protein] reductase (n-C14:1) | 3-oxo-cis-myristol-7-eoyl-[acyl-carrier protein] + H+ + Nicotinamide adenine dinucleotide phosphate - reduced => (R)-3-hydroxy-cis-myristol-7-eoyl-[acyl-carrier protein] + Nicotinamide adenine dinucleotide phosphate | cytosol | 1.1.1.100 | NZ_CP089331_1_1242 or NZ_CP089331_1_1886 or NZ_CP089331_1_2184 or NZ_CP089331_1_2212 | -
3HAD141: 3-hydroxyacyl-[acyl-carrier-protein] dehydratase (n-C14:1) | (R)-3-hydroxy-cis-myristol-7-eoyl-[acyl-carrier protein] => H2O + Trans-3-cis-7-myristoleoyl-[acyl-carrier protein] | cytosol | 4.2.1.61 | NZ_CP089331_1_1884 | -
EAR141x: Enoyl-[acyl-carrier-protein] reductase (NADH) (n-C14:1) | H+ + Nicotinamide adenine dinucleotide - reduced + Trans-3-cis-7-myristoleoyl-[acyl-carrier protein] => Nicotinamide adenine dinucleotide + Cis-tetradec-7-enoyl-[acyl-carrier protein] (n-C14:1) | cytosol | 1.3.1.9 | NZ_CP089331_1_1888 | -
ALAALAr: D-alanine-D-alanine ligase (reversible) | 2 D-Alanine + ATP <=> ADP + D-Alanyl-D-alanine + H+ + Phosphate | cytosol | 6.3.2.4 | NZ_CP089331_1_2753 or NZ_CP089331_1_2980 | -
UGMDDS: UDP-N-acetylmuramoyl-L-alanyl-D-glutamyl-meso-2,6-diaminopimeloyl-D-alanyl-D-alanine synthetase | D-Alanyl-D-alanine + ATP + UDP-N-acetylmuramoyl-L-alanyl-D-gamma-glutamyl-meso-2,6-diaminopimelate => ADP + H+ + Phosphate + UDP-N-acetylmuramoyl-L-alanyl-D-glutamyl-meso-2,6-diaminopimeloyl-D-alanyl-D-alanine | cytosol | 6.3.2.10 | NZ_CP089331_1_1994 | -
PAPPT3: Phospho-N-acetylmuramoyl-pentapeptide-transferase (meso-2,6-diaminopimelate) | Undecaprenyl phosphate + UDP-N-acetylmuramoyl-L-alanyl-D-glutamyl-meso-2,6-diaminopimeloyl-D-alanyl-D-alanine => Undecaprenyl-diphospho-N-acetylmuramoyl-L-alanyl-D-glutamyl-meso-2,6-diaminopimeloyl-D-alanyl-D-alanine + UMP | cytosol | 2.7.8.13 | NZ_CP089331_1_1993 | -
UAGPT3: UDP-N-acetylglucosamine-N-acetylmuramyl-(pentapeptide)pyrophosphoryl-undecaprenol N-acetylglucosamine transferase | UDP-N-acetyl-D-glucosamine + Undecaprenyl-diphospho-N-acetylmuramoyl-L-alanyl-D-glutamyl-meso-2,6-diaminopimeloyl-D-alanyl-D-alanine => H+ + Undecaprenyl-diphospho-N-acetylmuramoyl-(N-acetylglucosamine)-L-ala-D-glu-meso-2,6-diaminopimeloyl-D-ala-D-ala + UDP | cytosol | 2.4.1.227 | NZ_CP089331_1_1990 | -
FACOAL100t2pp: Fatty-acid-CoA ligase (decanoate transport via vectoral Co-A coupling) | ATP [cytosol] + Coenzyme A [cytosol] + Decanoate (n-C10:0) [periplasm] + H+ [periplasm] => AMP [cytosol] + Decanoyl-CoA (n-C10:0CoA) [cytosol] + H+ [cytosol] + Diphosphate [cytosol] | several | - | NZ_CP089331_1_1680 or NZ_CP089331_1_2615 | -
FACOAE100: Fatty-acid-CoA thioesterase (decanoate) | Decanoyl-CoA (n-C10:0CoA) + H2O => Coenzyme A + Decanoate (n-C10:0) + H+ | cytosol | 3.1.2.2 | - | -
FACOAL120t2pp: Fatty-acid-CoA ligase (dodecanoate transport via vectoral Co-A coupling) | ATP [cytosol] + Coenzyme A [cytosol] + Dodecanoate (n-C12:0) [periplasm] + H+ [periplasm] => AMP [cytosol] + Dodecanoyl-CoA (n-C12:0CoA) [cytosol] + H+ [cytosol] + Diphosphate [cytosol] | several | - | NZ_CP089331_1_1680 or NZ_CP089331_1_2615 | -
FACOAL140t2pp: Fatty-acid-CoA ligase (tetradecanoate transport via vectoral Co-A coupling) | ATP [cytosol] + Coenzyme A [cytosol] + H+ [periplasm] + Tetradecanoate (n-C14:0) [periplasm] => AMP [cytosol] + H+ [cytosol] + Diphosphate [cytosol] + Tetradecanoyl-CoA (n-C14:0CoA) [cytosol] | several | - | NZ_CP089331_1_1680 or NZ_CP089331_1_2615 | -
FACOAE140: Fatty-acid-CoA thioesterase (tetradecanoate) | H2O + Tetradecanoyl-CoA (n-C14:0CoA) => Coenzyme A + H+ + Tetradecanoate (n-C14:0) | cytosol | 3.1.2.2 | NZ_CP089331_1_1707 | -
FACOAL141t2pp: Fatty-acid-CoA ligase (tetradecenoate transport via vectoral Co-A coupling) | ATP [cytosol] + Coenzyme A [cytosol] + H+ [periplasm] + Tetradecenoate (n-C14:1) [periplasm] => AMP [cytosol] + H+ [cytosol] + Diphosphate [cytosol] + Tetradecenoyl-CoA (n-C14:1CoA) [cytosol] | several | - | NZ_CP089331_1_1680 or NZ_CP089331_1_2615 | -
FACOAE141: Fatty-acid-CoA thioesterase (tetradecenoate) | H2O + Tetradecenoyl-CoA (n-C14:1CoA) => Coenzyme A + H+ + Tetradecenoate (n-C14:1) | cytosol | - | - | -
FACOAL160t2pp: Fatty-acid-CoA ligase (hexadecanoate transport via vectoral Co-A coupling) | ATP [cytosol] + Coenzyme A [cytosol] + H+ [periplasm] + Hexadecanoate (n-C16:0) [periplasm] => AMP [cytosol] + H+ [cytosol] + Palmitoyl-CoA (n-C16:0CoA) [cytosol] + Diphosphate [cytosol] | several | - | NZ_CP089331_1_1680 or NZ_CP089331_1_2615 | -
FACOAE160: Fatty-acid-CoA thioesterase (hexadecanoate) | H2O + Palmitoyl-CoA (n-C16:0CoA) => Coenzyme A + H+ + Hexadecanoate (n-C16:0) | cytosol | 3.1.2.22 | NZ_CP089331_1_1707 | -
FACOAL161t2pp: Fatty-acid-CoA ligase (hexadecenoate transport via vectoral Co-A coupling) | ATP [cytosol] + Coenzyme A [cytosol] + H+ [periplasm] + Hexadecenoate (n-C16:1) [periplasm] => AMP [cytosol] + H+ [cytosol] + Hexadecenoyl-CoA (n-C16:1CoA) [cytosol] + Diphosphate [cytosol] | several | - | NZ_CP089331_1_1680 or NZ_CP089331_1_2615 | -
FACOAE161: Fatty-acid-CoA thioesterase (hexadecenoate) | H2O + Hexadecenoyl-CoA (n-C16:1CoA) => Coenzyme A + H+ + Hexadecenoate (n-C16:1) | cytosol | - | NZ_CP089331_1_1707 | -
FACOAL180t2pp: Fatty-acid-CoA ligase (octadecanoate transport via vectoral Co-A coupling) | ATP [cytosol] + Coenzyme A [cytosol] + H+ [periplasm] + Octadecanoate (n-C18:0) [periplasm] => AMP [cytosol] + H+ [cytosol] + Diphosphate [cytosol] + Stearoyl-CoA (n-C18:0CoA) [cytosol] | several | - | NZ_CP089331_1_1680 or NZ_CP089331_1_2615 | -
FACOAE180: Fatty-acid-CoA thioesterase (octadecanoate) | H2O + Stearoyl-CoA (n-C18:0CoA) => Coenzyme A + H+ + Octadecanoate (n-C18:0) | cytosol | 3.1.2.2 | - | -
FACOAL181t2pp: Fatty-acid-CoA ligase (octadecenoate transport via vectoral Co-A coupling) | ATP [cytosol] + Coenzyme A [cytosol] + H+ [periplasm] + Octadecenoate (n-C18:1) [periplasm] => AMP [cytosol] + H+ [cytosol] + Octadecenoyl-CoA (n-C18:1CoA) [cytosol] + Diphosphate [cytosol] | several | - | NZ_CP089331_1_1680 or NZ_CP089331_1_2615 | -
FACOAE181: Fatty-acid-CoA thioesterase (octadecenoate) | H2O + Octadecenoyl-CoA (n-C18:1CoA) => Coenzyme A + H+ + Octadecenoate (n-C18:1) | cytosol | - | - | -
FACOAL60t2pp: Fatty-acid-CoA ligase (hexanoate transport via vectoral Co-A coupling) | ATP [cytosol] + Coenzyme A [cytosol] + H+ [periplasm] + Hexanoate (n-C6:0) [periplasm] => AMP [cytosol] + H+ [cytosol] + Hexanoyl-CoA (n-C6:0CoA) [cytosol] + Diphosphate [cytosol] | several | - | NZ_CP089331_1_1680 or NZ_CP089331_1_2615 | -
FACOAL80t2pp: Fatty-acid-CoA ligase (octanoate transport via vectoral Co-A coupling) | ATP [cytosol] + Coenzyme A [cytosol] + H+ [periplasm] + Octanoate (n-C8:0) [periplasm] => AMP [cytosol] + H+ [cytosol] + Octanoyl-CoA (n-C8:0CoA) [cytosol] + Diphosphate [cytosol] | several | - | NZ_CP089331_1_1680 or NZ_CP089331_1_2615 | -
FACOAE80: Fatty-acid-CoA thioesterase (octanoate) | H2O + Octanoyl-CoA (n-C8:0CoA) => Coenzyme A + H+ + Octanoate (n-C8:0) | cytosol | - | - | -
G1PACT: Glucosamine-1-phosphate N-acetyltransferase | Acetyl-CoA + D-Glucosamine 1-phosphate => N-Acetyl-D-glucosamine 1-phosphate + Coenzyme A + H+ | cytosol | 2.3.1.157 | NZ_CP089331_1_1882 or NZ_CP089331_1_2515 or NZ_CP089331_1_615 | -
UAGDP: UDP-N-acetylglucosamine diphosphorylase | N-Acetyl-D-glucosamine 1-phosphate + H+ + UTP => Diphosphate + UDP-N-acetyl-D-glucosamine | cytosol | 2.7.7.23 | NZ_CP089331_1_1882 or NZ_CP089331_1_2515 or NZ_CP089331_1_615 | -
ACGAMT: UDP-N-acetylglucosamine:undecaprenylphosphate N-acetylglucosamine -1-phosphate transferase | UDP-N-acetyl-D-glucosamine + Undecaprenyl phosphate => UMP + Undecaprenyl diphospho N-acetyl-glucosamine | cytosol | - | - | -
UAGCVT: UDP-N-acetylglucosamine 1-carboxyvinyltransferase | Phosphoenolpyruvate + UDP-N-acetyl-D-glucosamine => Phosphate + UDP-N-acetyl-3-O-(1-carboxyvinyl)-D-glucosamine | cytosol | 2.5.1.7 | NZ_CP089331_1_1034 | -
UAPGR: UDP-N-acetylenolpyruvoylglucosamine reductase | H+ + Nicotinamide adenine dinucleotide phosphate - reduced + UDP-N-acetyl-3-O-(1-carboxyvinyl)-D-glucosamine => Nicotinamide adenine dinucleotide phosphate + UDP-N-acetylmuramate | cytosol | 1.3.1.98 | NZ_CP089331_1_1366 or NZ_CP089331_1_1988 | -
UAMAS: UDP-N-acetylmuramoyl-L-alanine synthetase | L-Alanine + ATP + UDP-N-acetylmuramate => ADP + H+ + Phosphate + UDP-N-acetylmuramoyl-L-alanine | cytosol | 6.3.2.8 | NZ_CP089331_1_1989 | -
UAMAGS: UDP-N-acetylmuramoyl-L-alanyl-D-glutamate synthetase | ATP + D-Glutamate + UDP-N-acetylmuramoyl-L-alanine => ADP + H+ + Phosphate + UDP-N-acetylmuramoyl-L-alanyl-D-glutamate | cytosol | 6.3.2.9 | NZ_CP089331_1_1992 | -
UAAGDS: UDP-N-acetylmuramoyl-L-alanyl-D-glutamyl-meso-2,6-diaminopimelate synthetase | Meso-2,6-Diaminoheptanedioate + ATP + UDP-N-acetylmuramoyl-L-alanyl-D-glutamate => ADP + H+ + Phosphate + UDP-N-acetylmuramoyl-L-alanyl-D-gamma-glutamyl-meso-2,6-diaminopimelate | cytosol | 6.3.2.13 | NZ_CP089331_1_1995 or NZ_CP089331_1_2824 | -
G1PTT: Glucose-1-phosphate thymidylyltransferase | DTTP + D-Glucose 1-phosphate + H+ => DTDPglucose + Diphosphate | cytosol | 2.7.7.24 | NZ_CP089331_1_1936 or NZ_CP089331_1_1943 | -
TDPGDH: DTDPglucose 4,6-dehydratase | DTDPglucose => DTDP-4-dehydro-6-deoxy-D-glucose + H2O | cytosol | 4.2.1.46 | NZ_CP089331_1_1937 or NZ_CP089331_1_1941 or NZ_CP089331_1_701 | -
TDPDRE: DTDP-4-dehydrorhamnose 3,5-epimerase | DTDP-4-dehydro-6-deoxy-D-glucose => DTDP-4-dehydro-6-deoxy-L-mannose | cytosol | 5.1.3.13 | NZ_CP089331_1_1940 | -
TDPDRR: DTDP-4-dehydrorhamnose reductase | DTDP-4-dehydro-6-deoxy-L-mannose + H+ + Nicotinamide adenine dinucleotide phosphate - reduced => DTDP-L-rhamnose + Nicotinamide adenine dinucleotide phosphate | cytosol | 1.1.1.133 | NZ_CP089331_1_1942 | -
GALUi: UTP-glucose-1-phosphate uridylyltransferase (irreversible) | D-Glucose 1-phosphate + H+ + UTP => Diphosphate + UDPglucose | cytosol | 2.7.7.9 | NZ_CP089331_1_1922 or NZ_CP089331_1_1946 or NZ_CP089331_1_2387 | -
GF6PTA: Glutamine-fructose-6-phosphate transaminase | D-Fructose 6-phosphate + L-Glutamine => D-Glucosamine 6-phosphate + L-Glutamate | cytosol | 2.6.1.16 | NZ_CP089331_1_2101 | -
PGAMT: Phosphoglucosamine mutase | D-Glucosamine 1-phosphate <=> D-Glucosamine 6-phosphate | cytosol | 5.4.2.10 | NZ_CP089331_1_2157 | -
GLUR: Glutamate racemase | D-Glutamate <=> L-Glutamate | cytosol | 5.1.1.3 | NZ_CP089331_1_1857 | -
MDDCP1ex: Murein D,D-carboxypeptidase (murein5px4p) (periplasm) | H2O + Two disacharide linked murein units, pentapeptide crosslinked tetrapeptide (A2pm->D-ala) (middle of chain) => D-Alanine + Two disacharide linked murein units, tetrapeptide corsslinked tetrapeptide (A2pm->D-ala) (middle of chain) | extracellular space | 3.4.16.4 | NZ_CP089331_1_1465 | -
MDDCP2ex: Murein D,D-carboxypeptidase (murein5px4px4p) (periplasm) | H2O + Three disacharide linked murein units (pentapeptide crosslinked tetrapeptide (A2pm->D-ala) tetrapeptide corsslinked tetrapeptide (A2pm->D-ala)) (middle of chain) => D-Alanine + Three disacharide linked murein units (tetrapeptide crosslinked tetrapeptide (A2pm->D-ala) & tetrapeptide corsslinked tetrapeptide (A2pm->D-ala)) (middle of chain) | extracellular space | 3.4.16.4 | NZ_CP089331_1_1465 | -
MDDCP3ex: Murein D,D-carboxypeptidase (murein5p5p) (periplasm) | H2O + Two linked disacharide pentapeptide murein units (uncrosslinked, middle of chain) => D-Alanine + Two linked disacharide pentapeptide and tetrapeptide murein units (uncrosslinked, middle of chain) | extracellular space | 3.4.16.4 | NZ_CP089331_1_1465 | -
MDDCP4ex: Murein D,D-carboxypeptidase (murein5p4p) (periplasm) | H2O + Two linked disacharide pentapeptide and tetrapeptide murein units (uncrosslinked, middle of chain) => D-Alanine + Two linked disacharide tetrapeptide murein units (uncrosslinked, middle of chain) | extracellular space | 3.4.16.4 | NZ_CP089331_1_1465 | -
MDDCP5ex: Murein D,D-carboxypeptidase (murein5p3p) (periplasm) | H2O + Two linked disacharide pentapeptide and tripeptide murein units (uncrosslinked, middle of chain) => D-Alanine + Two linked disacharide tetrapeptide and tripeptide murein units (uncrosslinked, middle of chain) | extracellular space | 3.4.16.4 | NZ_CP089331_1_1465 | -
UDCPDP: Undecaprenyl-diphosphatase | H2O + Undecaprenyl diphosphate => H+ + Phosphate + Undecaprenyl phosphate | cytosol | - | NZ_CP089331_1_1483 or NZ_CP089331_1_1549 or NZ_CP089331_1_883 | -
UDCPDPpp: Undecaprenyl-diphosphatase (periplasm) | H2O + Undecaprenyl diphosphate => H+ + Phosphate + Undecaprenyl phosphate | periplasm | - | NZ_CP089331_1_1483 or NZ_CP089331_1_1549 | -
UDPGALM: UDPgalactopyranose mutase | UDPgalactose => UDP-D-galacto-1,4-furanose | cytosol | 5.4.99.9 | NZ_CP089331_1_1611 | -
GDPMNP: GDP-mannose phyrophosphatase | GDP-D-mannose + H2O => GMP + 2 H+ + D-Mannose 1-phosphate | cytosol | 3.6.1.21 | - | -
MAN1PT2: Mannose-1-phosphate guanylyltransferase (GDP) | GDP + H+ + D-Mannose 1-phosphate => GDP-D-mannose + Phosphate | cytosol | 2.7.7.22 | NZ_CP089331_1_1882 or NZ_CP089331_1_634 | -